Tdel_smetana (saranicolesousa/S4WC): Reactions with no subsystem (part 1 of 3)
Organism: an organism or community that the file does not name
447 reactions and 156 genes.

1. (1.14.13.-) (UF00370_M)
   2-hexaprenyl-6-methoxyphenol + dioxygen => 2-Hexaprenyl-6-methoxy-1,4-benzoquinone + H2O  (mitochondrion)

2. Carbon-monoxide:oxygen oxidoreductase (1.2.2.4) (UF00541_C)
   carbon monoxide + H2O + dioxygen => CO2 + hydrogen peroxide  (cytosol)
   KEGG R00276

3. acyl-[acyl-carrier protein]:NADP+ oxidoreductase (1.3.1.10) (UF00558_C)
   (2E)-glutarate-methylester-[acp] + NADPH(4-) + H+ => glutarate-methylester-[acp] + NADP(3-)  (cytosol)
   KEGG R01404

4. beta-ketoacyl-[acyl-carrier-protein] synthase I (2.3.1.41) (UF01030_C), EC 2.3.1.85, 2.3.1.86, 2.3.1.179, 2.3.1.-
   glutarate-methylester-[acp] + malonyl-[acp] => 3-ketopimelate-methylester-[acp] + holo-[acp] + CO2  (cytosol)
   Genes: CCE94060
   KEGG R02768

5. acyl-[acyl-carrier protein]:NADP+ oxidoreductase (1.3.1.10) (UF00559_C)
   (2E)-pimelate-methylester-[acp] + NADPH(4-) + H+ => pimelate-methylester-[acp] + NADP(3-)  (cytosol)
   KEGG R01404

6. enoyl-[acyl-carrier-protein] reductase (NADPH) (1.3.1.10|1.3.1.39|1.3.1.104) (UF00568_C)
   NADPH(4-) + (2E)-decenoyl-[acp] => H+ + NADP(3-) + decanoyl-[acp]  (cytosol)
   Genes: CCE90361
   KEGG R01404

7. enoyl-[acyl-carrier-protein] reductase (NADPH) (1.3.1.10|1.3.1.39|1.3.1.104) (UF00570_C)
   NADPH(4-) + (2E)-hexadecenoyl-[acp] => H+ + NADP(3-) + palmitoyl-[acp]  (cytosol)
   Genes: CCE90361
   KEGG R01404

8. beta-ketoacyl synthetase (2.3.1.41) (UF01023_C), EC 2.3.1.85, 2.3.1.86, 2.3.1.179, 2.3.1.-
   palmitoyl-[acp] + malonyl-[acp] => 3-oxo-stearoyl-[acp] + holo-[acp] + CO2 + H+  (cytosol)
   Genes: CCE94060
   KEGG R02768

9. enoyl-[acyl-carrier-protein] reductase (NADPH) (1.3.1.10|1.3.1.39|1.3.1.104) (UF00571_C)
   NADPH(4-) + (2E)-octadecenoyl-[acp] => H+ + NADP(3-) + stearoyl-[acp]  (cytosol)
   Genes: CCE90361
   KEGG R01404

10. enoyl-[acyl-carrier-protein] reductase (NADPH) (1.3.1.10|1.3.1.39|1.3.1.104) (UF00572_C)
   NADPH(4-) + (2E)-tetradecenoyl-[acp] => H+ + NADP(3-) + tetradecanoyl-[acp]  (cytosol)
   Genes: CCE90361
   KEGG R01404

11. enoyl-[acyl-carrier-protein] reductase (NADPH) (1.3.1.10|1.3.1.39|1.3.1.104) (UF00574_C)
   NADPH(4-) + (2E)-hexenoyl-[acp] => H+ + hexanoyl-[acp] + NADP(3-)  (cytosol)
   Genes: CCE90361
   KEGG R01404

12. beta-ketoacyl synthetase (2.3.1.41) (UF01028_C), EC 2.3.1.85, 2.3.1.86, 2.3.1.179, 2.3.1.-
   hexanoyl-[acp] + malonyl-[acp] + H+ => 3-oxo-octanoyl-[acp] + holo-[acp] + CO2  (cytosol)
   Genes: CCE94060
   KEGG R02768

13. enoyl-[acyl-carrier-protein] reductase (NADPH) (1.3.1.10|1.3.1.39|1.3.1.104) (UF00575_C)
   NADPH(4-) + (2E)-octenoyl-[acp] => H+ + NADP(3-) + octanoyl-[acp]  (cytosol)
   Genes: CCE90361
   KEGG R01404

14. beta-ketoacyl synthetase (2.3.1.41) (UF01025_C), EC 2.3.1.85, 2.3.1.86, 2.3.1.179, 2.3.1.-
   octanoyl-[acp] + malonyl-[acp] + H+ => 3-oxo-decanoyl-[acp] + holo-[acp] + CO2  (cytosol)
   Genes: CCE94060
   KEGG R02768

15. enoyl-[acyl-carrier-protein] reductase (NADPH) (1.3.1.10|1.3.1.39|1.3.1.104) (UF00576_C)
   (2E)-butenoyl-[acp] + NADPH(4-) => butyryl-[acp] + H+ + NADP(3-)  (cytosol)
   Genes: CCE90361
   KEGG R01404

16. 2.4-dienoyl-CoA reductase (NADPH) (1.3.1.34) (UF00584_X)
   (2E,4Z,8Z)-tetradecatrienoyl-CoA + NADPH(4-) + H+ => (3E,8Z)-tetradecadienoyl-CoA + NADP(3-)  (peroxisome)
   Genes: CCE89421
   KEGG R04319

17. 2.4-dienoyl-CoA reductase (NADPH) (1.3.1.34) (UF00594_X)
   (2E,4Z,8Z,11Z)-tetradecatetraenoyl-CoA + NADPH(4-) + H+ => (3E,8Z,11Z)-tetradecatrienoyl-CoA + NADP(3-)  (peroxisome)
   Genes: CCE89421
   KEGG R04319

18. acyl-CoA oxidase (1.3.3.6) (UF00617_X)
   (7Z,10Z,13Z)-hexadecatrienoyl-CoA + dioxygen => (2E,7Z,10Z,13Z)-hexadecatetraenoyl-CoA + hydrogen peroxide + 2 H+  (peroxisome)
   Genes: CCE92166
   KEGG R00388

19. acyl-CoA oxidase (1.3.3.6) (UF00618_X)
   (5Z,8Z,11Z)-tetradecatrienoyl-CoA + dioxygen => (2E,5Z,8Z,11Z)-tetradecatetraenoyl-CoA + hydrogen peroxide + 2 H+  (peroxisome)
   Genes: CCE92166
   KEGG R00388

20. acyl-CoA oxidase (1.3.3.6) (UF00619_X)
   (4Z,7Z)-decadienoyl-CoA + dioxygen => (2E,4Z,7Z)-decatrienoyl-CoA + hydrogen peroxide + 2 H+  (peroxisome)
   Genes: CCE92166
   KEGG R00388

21. 2.4-dienoyl-CoA reductase (NADPH) (1.3.1.34) (UF00588_X)
   (2E,4Z,7Z)-decatrienoyl-CoA + NADPH(4-) + H+ => (3E,7Z)-decadienoyl-CoA + NADP(3-)  (peroxisome)
   Genes: CCE89421
   KEGG R04319

22. acyl-CoA oxidase (1.3.3.6) (UF00620_X)
   (5Z)-octenoyl-CoA + dioxygen => (2E,5Z)-octadienoyl-CoA + hydrogen peroxide  (peroxisome)
   Genes: CCE92166
   KEGG R00388

23. acyl-CoA oxidase (1.3.3.6) (UF00622_X)
   (7Z,10Z)-hexadecadienoyl-CoA + dioxygen => (2E,7Z,10Z)-hexadecatrienoyl-CoA + hydrogen peroxide + 2 H+  (peroxisome)
   Genes: CCE92166
   KEGG R00388

24. acyl-CoA oxidase (1.3.3.6) (UF00623_X)
   (5Z,8Z)-tetradecadienoyl-CoA + dioxygen => (2E,5Z,8Z)-tetradecatrienoyl-CoA + hydrogen peroxide + 2 H+  (peroxisome)
   Genes: CCE92166
   KEGG R00388

25. acyl-CoA oxidase (1.3.3.6) (UF00624_X)
   (6Z)-dodecenoyl-CoA + dioxygen + 2 H+ => (2E,6Z)-dodecadienoyl-CoA + hydrogen peroxide  (peroxisome)
   Genes: CCE92166
   KEGG R00388

26. acyl-CoA oxidase (1.3.3.6) (UF00625_X)
   (6Z,9Z)-dodecadienoyl-CoA + dioxygen + 2 H+ => (2E,6Z,9Z)-dodecatrienoyl-CoA + hydrogen peroxide  (peroxisome)
   Genes: CCE92166
   KEGG R00388

27. acyl-CoA oxidase (1.3.3.6) (UF00631_X)
   (4Z)-decenoyl-CoA + dioxygen => (2E,4Z)-decadienoyl-CoA + hydrogen peroxide  (peroxisome)
   Genes: CCE92166
   KEGG R00388

28. 2.4-dienoyl-CoA reductase (NADPH) (1.3.1.34) (UF00587_X)
   (2E,4Z)-decadienoyl-CoA + NADPH(4-) + H+ => (3E)-decenoyl-CoA + NADP(3-)  (peroxisome)
   Genes: CCE89421
   KEGG R04319

29. acyl-CoA oxidase (1.3.3.6) (UF00636_X)
   (5Z)-dodecenoyl-CoA + dioxygen => (2E,5Z)-dodecadienoyl-CoA + hydrogen peroxide + 2 H+  (peroxisome)
   Genes: CCE92166
   KEGG R00388

30. acyl-CoA oxidase (1.3.3.6) (UF00639_X)
   (7Z)-tetradecenoyl-CoA + 2 H+ + dioxygen => (2E,7Z)-tetradecadienoyl-CoA + hydrogen peroxide  (peroxisome)
   Genes: CCE92166
   KEGG R00388

31. acyl-CoA oxidase (1.3.3.6) (UF00643_X)
   decanoyl-CoA + dioxygen => (2E)-decenoyl-CoA + hydrogen peroxide  (peroxisome)
   Genes: CCE92166
   KEGG R00388

32. acyl-CoA oxidase (1.3.3.6) (UF00644_X)
   dodecanoyl-CoA + dioxygen => (2E)-dodecenoyl-CoA + hydrogen peroxide + 2 H+  (peroxisome)
   Genes: CCE92166
   KEGG R00388

33. acyl-CoA oxidase (1.3.3.6) (UF00645_X)
   dioxygen + myristoyl-CoA(4-) => hydrogen peroxide + (2E)-tetradecenoyl-CoA  (peroxisome)
   Genes: CCE92166
   KEGG R00388

34. acyl-CoA oxidase (1.3.3.6) (UF00656_X)
   octanoyl-CoA(4-) + dioxygen => (2E)-octenoyl-CoA + hydrogen peroxide  (peroxisome)
   Genes: CCE92166
   KEGG R00388

35. acyl-CoA oxidase (1.3.3.6) (UF00658_X)
   butyryl-CoA(4-) + dioxygen => (2E)-crotonoyl-CoA + hydrogen peroxide  (peroxisome)
   Genes: CCE92166
   KEGG R00388

36. acyl-CoA oxidase (1.3.3.6) (UF00660_X)
   (7Z)-hexadecenoyl-CoA + dioxygen => (2E,7Z)-hexadecadienoyl-CoA + hydrogen peroxide + 2 H+  (peroxisome)
   Genes: CCE92166
   KEGG R00388

37. acyl-CoA oxidase (1.3.3.6) (UF00661_X)
   (5Z)-tetradecenoyl-CoA + dioxygen => (2E,5Z)-tetradecadienoyl-CoA + hydrogen peroxide + 2 H+  (peroxisome)
   Genes: CCE92166
   KEGG R00388

38. beta-ketoacyl-[acyl-carrier-protein] synthase I (2.3.1.41) (UF01029_C), EC 2.3.1.85, 2.3.1.86, 2.3.1.179, 2.3.1.-
   malonate-methylester-[acp] + malonyl-[acp] => holo-[acp] + 3-ketoglutarate-methylester-[acp]  (cytosol)
   Genes: CCE94060
   KEGG R02768

39. mannosyl transferase (2.4.1.-) (UF01078_C)
   dolichyl D-mannosyl phosphate + H+ => dolichyl phosphate + (1->4)-beta-D-mannan  (cytosol)

40. artificial (UF02409_C)
   6.1736 (1->4)-beta-D-mannan => mannan 1 g  (cytosol)

41. BIOMASS reaction (BIOMASS)
   0.253 (1->3)-beta-D-glucan 1 g [cytosol] + 0.048 ash 1 g [cytosol] + 60 ATP(4-) [cytosol] + 0.01 chitin 1 g [cytosol] + 0.005 DNA 1 g [cytosol] + 0.1 glycogen 1 g [cytosol] + 60 H2O [cytosol] + 0.07 mannan 1 g [cytosol] + 0.04 phospholipid 1 g [cytosol] + 0.4 protein [cytosol] + 0.058 RNA 1 g [cytosol] + 0.015 Trehalose 1 g [cytosol] + 0.001 sterol [endoplasmic reticulum] + 0.0001 thiamine(+) triphosphate(4-) [cytosol] + 0.0001 riboflavin(1-) [cytosol] + 0.0001 biotinate [cytosol] + 0.0001 coenzyme A(4-) [cytosol] + 0.0001 (6S)-5,6,7,8-tetrahydrofolate [cytosol] => 60 ADP(3-) [cytosol] + biomass 1 gDCW [cytosol] + 60 H+ [cytosol] + 60 phosphate [cytosol]

42. (2.4.1.11) (UF01093_C)
   H2O + UDP-D-glucose(2-) => Glycogen C6H10O5 + H+ + UDP(3-)  (cytosol)
   Genes: CCE90760

43. (2.4.1.1) (UF01092_C)
   Glycogen C6H10O5 + phosphate => alpha-D-glucose 1-phosphate(2-)  (cytosol)
   Genes: CCE92162

44. (3.2.1.3) (UF01729_C)
   Glycogen C6H10O5 + H2O => alpha-D-glucose  (cytosol)
   Genes: CCE91275

45. dATP:D-glucose 6-phosphotransferase (2.7.1.1) (UF01265_C)
   dATP(4-) + alpha-D-glucose => dADP(3-) + alpha-D-glucose 6-phosphate(2-) + H+  (cytosol)
   Genes: CCE91559 or CCE92233
   KEGG R01139

46. glycosidase (3.2.1.-) (UF01713_C)
   salicin + H2O <=> salicyl alcohol + alpha-D-glucose  (cytosol)

47. artificial (UF02408_C)
   5.5507 Glycogen C6H10O5 => glycogen 1 g  (cytosol)

48. (2.7.1.40) (UF01345_C)
   H+ + phosphonatoenolpyruvate + UDP(3-) => pyruvate + UTP(4-)  (cytosol)
   Genes: CCE94265

49. (R)-Lactate:NAD+ oxidoreductase (1.1.1.28) (UF00106_c)
   H+ + NADH(2-) + pyruvate => (R)-lactate + NAD(1-)  (cytosol)
   Genes: CCE92824 or CCE91593 Closed in the default model.

50. L-histidinol:NAD+ oxidoreductase (1.1.1.23) (UF00087_C)
   H2O + L-histidinol(1+) + 2 NAD(1-) => 3 H+ + L-histidine zwitterion + 2 NADH(2-)  (cytosol)
   Genes: CCE92266 or CCE93041
   KEGG R01158

51. dihydrofolate:NAD+ oxidoreductase (1.5.1.3) (UF00767_c)
   dihydrofolate(2-) + NAD(1-) <=> folate(2-) + H+ + NADH(2-)  (cytosol)
   Genes: CCE90498

52. dihydrofolate:NADP+ oxidoreductase (1.5.1.3) (UF00768_c)
   folate(2-) + H+ + NADPH(4-) => dihydrofolate(2-) + NADP(3-)  (cytosol)
   Genes: CCE90498

53. 5.6.7.8-tetrahydrofolate:NADP+ oxidoreductase (1.5.1.3) (UF00772_c)
   folate(2-) + 2 H+ + 2 NADPH(4-) => 2 NADP(3-) + (6S)-5,6,7,8-tetrahydrofolate  (cytosol)
   Genes: CCE90498

54. alcohol dehydrogenase (1.1.1.-)_1_1_1_0_0 (UF00005_C)
   4-hydroxybenzaldehyde + NADH(2-) + H+ => 4-hydroxybenzyl alcohol + NAD(1-)  (cytosol)

55. (1.2.3.-) 1 1 1 0 0 (UF00543_C)
   4-hydroxybenzyl alcohol + dioxygen => 4-hydroxybenzaldehyde + hydrogen peroxide  (cytosol)

56. spontaneous (UF02904_C)
   (S)-2-acetolactate + NAD(1-) => CO2 + diacetyl + NADH(2-) + H+  (cytosol)

57. (S)-mandelate:NAD+ 2-oxidoreductase (1.1.1.379)_1_1_1_0_0 (UF00013_C), EC 1.1.1.-
   phenylglyoxylate + H+ + NADH(2-) => (S)-mandelate + NAD(1-)  (cytosol)
   Genes: CCE92299
   KEGG R03792

58. L-iditol:NAD+ 2-oxidoreductase (1.1.1.14) (UF00057_C)
   L-iditol + NAD(1-) <=> H+ + NADH(2-) + L-sorbopyranose  (cytosol)
   Genes: CCE90928
   KEGG R07145

59. alcohol dehydrogenase (1.1.1.1) (UF00018_C)
   3-methylthiopropanal + H+ + NADH(2-) => methionol + NAD(1-)  (cytosol)
   Genes: CCE93846

60. (R)-2-hydroxyglutarate:NAD+ 2-oxidireductase (1.1.1.399)_1_1_1_0_0 (UF00242_C)
   (R)-2-hydroxyglutarate + NAD(1-) <=> 2-oxoglutarate + H+ + NADH(2-)  (cytosol)
   Genes: CCE94030
   KEGG R11337

61. (1.2.1.-) 0 0 0 1 1 (UF00464_C)
   veratric acid + NADH(2-) + H+ => veratraldehyde + NAD(1-) + H2O  (cytosol)

62. alcohol dehydrogenase (1.1.1.-)_0_0_0_1_1 (UF00006_C)
   veratraldehyde + NADPH(4-) + H+ => veratryl alcohol + NADP(3-)  (cytosol)

63. (1.2.1.-) (UF00467_C)
   L-aspartic acid 4-semialdehyde betaine + H2O + NAD(1-) => L-aspartate + 2 H+ + NADH(2-)  (cytosol)

64. 4-Aminobutyraldehyde:NAD+ oxidoreductase(1.2.1.3|1.2.1.19|1.2.1.-) (UF00492_c)
   4-ammoniobutanal + H2O + NAD(1-) => 4-aminobutanoate + 3 H+ + NADH(2-)  (cytosol)
   Genes: CCE89546 or CCE94304 or CCE94042

65. D-glucitol:NADP+ oxidoreductase (1.1.1.289) (UF00115_C)
   H+ + NADPH(4-) + L-sorbopyranose => NADP(3-) + D-sorbitol  (cytosol)
   Genes: CCE90365 or CCE93874 or CCE94313
   KEGG R07346

66. ATP:D-fructose-6-phosphate 1-phosphotransferase (2.7.1.11) (UF01282_C)
   beta-D-fructofuranose 6-phosphate(2-) + UTP(4-) => beta-D-fructofuranose 1,6-bisphosphate(4-) + H+ + UDP(3-)  (cytosol)
   Genes: CCE92233 or CCE91559
   KEGG R00769

67. (2.7.1.11) (UF01287_C)
   sedoheptulose 7-phosphate(2-) + UTP(4-) => H+ + sedoheptulose 1,7-bisphosphate(4-) + UDP(3-)  (cytosol)
   Genes: CCE92233 or CCE91559

68. Uridine triphosphate:AMP phosphotransferase  (2.7.4.10) (UF01409_C)
   AMP(2-) + UTP(4-) => ADP(3-) + UDP(3-)  (cytosol)
   Genes: CCE89460
   KEGG R00157

69. (2.7.4.3) (UF01422_C)
   UMP(2-) + UTP(4-) => 2 UDP(3-)  (cytosol)
   Genes: CCE89460 or CCE90324

70. artificial (UF02414_C)
   0.716 ATP(4-) + 0.697 CTP(4-) + 0.718 GTP(4-) + H2O + 3.064 H+ + 0.934 UTP(4-) => 3.064 diphosphate(3-) + RNA 1 g  (cytosol)

71. Glycogen synthase (2.4.1.11) (UF01094_C)
   H2O + UDP-D-glucose(2-) => (1,4-alpha-D-glucosyl)n + H+ + UDP(3-)  (cytosol)
   Genes: CCE90760

72. (2.4.1.18) (UF01104_C)
   (1,4-alpha-D-glucosyl)n => Glycogen C6H10O5  (cytosol)
   Genes: CCE90697
   KEGG R06186, GLYCOGEN-BRANCH-RXN

73. (2.4.2.-|4.1.3.-) (UF01113_C)
   L-glutamine zwitterion + 5-[(5-phospho-1-deoxy-D-ribulos-1-ylimino)methylamino]-1-(5-phospho-beta-D-ribosyl)imidazole-4-carboxamide(4-) => 5-amino-1-(5-phospho-D-ribosyl)imidazole-4-carboxamide(2-) + D-erythro-1-(imidazol-4-yl)glycerol 3-phosphate(2-) + L-glutamate + H+  (cytosol)

74. acetyl-CoA:L-glutamate N-acetyltransferase (2.3.1.1) (UF00872_c)
   acetyl-CoA(4-) + L-glutamate => N-acetyl-L-glutamate(2-) + coenzyme A(4-) + H+  (cytosol)
   Genes: CCE91752

75. ATP:N-acetyl-L-glutamate 5-phosphotransferase (2.7.2.8) (UF01407_c)
   N-acetyl-L-glutamate(2-) + ATP(4-) => N-acetyl-L-glutamyl 5-phosphate + ADP(3-)  (cytosol)
   Genes: CCE94052

76. N-acetyl-L-glutamate-5-semialdehyde:NADP+ 5-oxidoreductase (phosphrylating) (1.2.1.38) (UF00501_c)
   N-acetyl-L-glutamyl 5-phosphate + 2 H+ + NADPH(4-) => N-acetyl-L-glutamate 5-semialdehyde + NADP(3-) + phosphate  (cytosol)
   Genes: CCE89546 or CCE94304 or CCE94042

77. N2-Acetyl-L-ornithine:2-oxoglutarate aminotransferase (2.6.1.11) (UF01200_c)
   N-acetyl-L-glutamate 5-semialdehyde + L-glutamate => N(2)-acetyl-L-ornithine zwitterion + 2-oxoglutarate + H+  (cytosol)
   Genes: CCE89583 or CCE89526

78. N2-Acetyl-L-ornithine:L-glutamate N-acetyltransferase (2.3.1.35) (UF00991_c)
   N(2)-acetyl-L-ornithine zwitterion + L-glutamate => N-acetyl-L-glutamate(2-) + L-ornithinium(1+)  (cytosol)
   Genes: CCE90850

79. Acetyl-CoA:carnitine O-acetyltransferase (2.3.1.7) (UF01044_C)
   acetyl-CoA(4-) + L-carnitine <=> O-acetyl-L-carnitine + coenzyme A(4-)  (cytosol)
   Genes: CCE93920
   KEGG R02396

80. medium-chain acyl-CoA ligase (6.2.1.1|6.2.1.2) (UF02299_C)
   ATP(4-) + coenzyme A(4-) + hexanoate => AMP(2-) + hexanoyl-CoA(4-) + diphosphate(3-)  (cytosol)
   Genes: CCE94295
   KEGG R00235|R00389

81. 5'-nucleotidase (UF01644_C), EC 3.1.3.5, 3.1.3.99
   AMP(2-) + H2O => adenosine + phosphate  (cytosol)
   Genes: CCE89697
   KEGG R07297

82. purine-nucleoside phosphorylase (2.4.2.1) (UF01115_C)
   adenosine + phosphate <=> adenine + alpha-D-ribose 1-phosphate(2-)  (cytosol)
   Genes: CCE91098
   KEGG R08368

83. acyl-CoA hydrolase (3.1.2.2|3.1.2.20) (UF01594_C)
   H2O + hexanoyl-CoA(4-) => coenzyme A(4-) + H+ + hexanoate  (cytosol)
   Genes: CCE92739
   KEGG R00383

84. long-chain-fatty-acid:CoA ligase (AMP-forming) (6.2.1.3) (UF02325_C)
   ATP(4-) + coenzyme A(4-) + (9Z,12Z)-linoleate => AMP(2-) + (9Z,12Z)-linoleoyl-CoA + diphosphate(3-)  (cytosol)
   Genes: CCE94138
   KEGG R00390

85. acyl-CoA thioesterase (3.1.2.2|3.1.2.20) (UF01592_C)
   H2O + (9Z,12Z)-linoleoyl-CoA => coenzyme A(4-) + H+ + (9Z,12Z)-linoleate  (cytosol)
   Genes: CCE92739
   KEGG R01274|LINOLEOYL-RXN

86. long-chain-fatty-acid:CoA ligase (AMP-forming) (6.2.1.3) (UF02328_C)
   ATP(4-) + coenzyme A(4-) + (9Z)-oleate => AMP(2-) + (9Z)-oleoyl-CoA + diphosphate(3-)  (cytosol)
   Genes: CCE94138
   KEGG R00390

87. oleoyl-CoA hydrolase (3.1.2.2|3.1.2.20) (UF01591_C)
   H2O + (9Z)-oleoyl-CoA => coenzyme A(4-) + (9Z)-oleate + H+  (cytosol)
   Genes: CCE92739
   KEGG R08176|RXN-9666

88. medium-chain acyl-CoA ligase (6.2.1.1|6.2.1.2) (UF02329_C)
   ATP(4-) + butyrate + coenzyme A(4-) => AMP(2-) + butyryl-CoA(4-) + diphosphate(3-)  (cytosol)
   Genes: CCE94295
   KEGG R00235|R00389

89. acyl-CoA hydrolase (3.1.2.2|3.1.2.20) (UF01593_C)
   H2O + butyryl-CoA(4-) => coenzyme A(4-) + H+ + butyrate  (cytosol)
   Genes: CCE92739
   KEGG R00383

90. long-chain-fatty-acid:CoA ligase (AMP-forming) (6.2.1.3) (UF02331_C)
   ATP(4-) + coenzyme A(4-) + decanoate => AMP(2-) + decanoyl-CoA + diphosphate(3-)  (cytosol)
   Genes: CCE94138
   KEGG R00390

91. acyl-CoA hydrolase (3.1.2.2|3.1.2.20) (UF01565_C)
   H2O + decanoyl-CoA => coenzyme A(4-) + H+ + decanoate  (cytosol)
   Genes: CCE92739
   KEGG R00383

92. long-chain-fatty-acid:CoA ligase (AMP-forming) (6.2.1.3) (UF02334_C)
   ATP(4-) + coenzyme A(4-) + undecanoate => AMP(2-) + diphosphate(3-) + undecanoyl-CoA + 2 H+  (cytosol)
   Genes: CCE94138
   KEGG R00390

93. acyl-CoA hydrolase (3.1.2.2|3.1.2.20) (UF01580_C)
   undecanoyl-CoA + H2O + H+ => undecanoate + coenzyme A(4-)  (cytosol)
   Genes: CCE92739
   KEGG R00383

94. long-chain-fatty-acid:CoA ligase (AMP-forming) (6.2.1.3) (UF02335_C)
   ATP(4-) + coenzyme A(4-) + dodecanoate => AMP(2-) + dodecanoyl-CoA + diphosphate(3-)  (cytosol)
   Genes: CCE94138
   KEGG R00390

95. acyl-CoA hydrolase (3.1.2.2|3.1.2.19|3.1.2.20) (UF01582_C)
   H2O + dodecanoyl-CoA => coenzyme A(4-) + H+ + dodecanoate  (cytosol)
   Genes: CCE92739
   KEGG R00383|RXN-9627

96. long-chain-fatty-acid:CoA ligase (AMP-forming) (6.2.1.3) (UF02337_C)
   ATP(4-) + coenzyme A(4-) + tetradecanoate => AMP(2-) + diphosphate(3-) + myristoyl-CoA(4-)  (cytosol)
   Genes: CCE94138
   KEGG R00390

97. long-chain fatty-acyl-CoA hydrolase (3.1.2.2|3.1.2.20) (UF01583_C)
   H2O + myristoyl-CoA(4-) => coenzyme A(4-) + H+ + tetradecanoate  (cytosol)
   Genes: CCE92739
   KEGG R00383|RXN-9626

98. long-chain-fatty-acid---CoA ligase (6.2.1.3) (UF02339_C)
   ATP(4-) + coenzyme A(4-) + palmitate => AMP(2-) + palmitoyl-CoA(4-) + diphosphate(3-)  (cytosol)
   Genes: CCE94138
   KEGG R00390

99. artificial (UF02397_C)
   0.5665 (9Z)-palmitoleoyl-CoA + 0.2503 (9Z)-oleoyl-CoA + 0.1533 palmitoyl-CoA(4-) + 0.0184 stearoyl-CoA(4-) + 0.0115 myristoyl-CoA(4-) => acyl-CoA  (cytosol)

100. long-chain-fatty-acid---CoA ligase (6.2.1.3) (UF02340_C)
   ATP(4-) + coenzyme A(4-) + (9Z)-hexadecenoate => AMP(2-) + (9Z)-palmitoleoyl-CoA + diphosphate(3-)  (cytosol)
   Genes: CCE94138
   KEGG R00390

101. palmitoyl-CoA hydrolase (3.1.2.2|3.1.2.20) (UF01589_C)
   H2O + (9Z)-palmitoleoyl-CoA => coenzyme A(4-) + H+ + (9Z)-hexadecenoate  (cytosol)
   Genes: CCE92739
   KEGG R01274|RXN-10662

102. long-chain-fatty-acid---CoA ligase (6.2.1.3) (UF02342_C)
   ATP(4-) + coenzyme A(4-) + stearate => AMP(2-) + diphosphate(3-) + stearoyl-CoA(4-)  (cytosol)
   Genes: CCE94138
   KEGG R00390

103. long-chain-fatty-acid---CoA ligase (6.2.1.3) (UF02345_C)
   ATP(4-) + coenzyme A(4-) + lignocerate => AMP(2-) + diphosphate(3-) + tetracosanoyl-CoA  (cytosol)
   Genes: CCE94138
   KEGG R00390

104. (3.1.2.-) (UF01547_C)
   H2O + tetracosanoyl-CoA => coenzyme A(4-) + H+ + lignocerate  (cytosol)

105. long-chain-fatty-acid---CoA ligase (6.2.1.3) (UF02347_C)
   ATP(4-) + coenzyme A(4-) + heptanoate => AMP(2-) + heptanoyl-CoA + diphosphate(3-)  (cytosol)
   Genes: CCE94138
   KEGG R00390

106. acyl-CoA hydrolase (3.1.2.2|3.1.2.20) (UF01578_C)
   heptanoyl-CoA + H2O => heptanoate + coenzyme A(4-) + H+  (cytosol)
   Genes: CCE92739
   KEGG R00383

107. long-chain-fatty-acid---CoA ligase (6.2.1.3) (UF02348_C)
   ATP(4-) + coenzyme A(4-) + octanoate => AMP(2-) + octanoyl-CoA(4-) + diphosphate(3-)  (cytosol)
   Genes: CCE94138
   KEGG R00390

108. acyl-CoA hydrolase (3.1.2.2|3.1.2.20) (UF01586_C)
   H2O + octanoyl-CoA(4-) => coenzyme A(4-) + H+ + octanoate  (cytosol)
   Genes: CCE92739
   KEGG R00383

109. long-chain-fatty-acid---CoA ligase (6.2.1.3) (UF02349_C)
   ATP(4-) + coenzyme A(4-) + nonanoate => AMP(2-) + nonanoyl-CoA + diphosphate(3-)  (cytosol)
   Genes: CCE94138
   KEGG R00390

110. acyl-CoA hydrolase (3.1.2.2|3.1.2.20) (UF01579_C)
   nonanoyl-CoA + H2O => nonanoate + coenzyme A(4-) + H+  (cytosol)
   Genes: CCE92739
   KEGG R00383

111. long-chain-fatty-acid:CoA ligase (AMP-forming) (6.2.1.3) (UF02318_C)
   (9Z)-myristoleate + ATP(4-) + coenzyme A(4-) => (9Z)-tetradecenoyl-CoA + AMP(2-) + diphosphate(3-)  (cytosol)
   Genes: CCE94138
   KEGG R00390

112. long-chain-fatty-acid:CoA ligase (AMP-forming) (6.2.1.3) (UF02332_C)
   (10E)-heptadecenoate + ATP(4-) + coenzyme A(4-) => (10E)-heptadecenoyl-CoA + AMP(2-) + diphosphate(3-)  (cytosol)
   Genes: CCE94138
   KEGG R00390

113. long-chain-fatty-acid:CoA ligase (AMP-forming) (6.2.1.3) (UF02333_C)
   (10Z)-heptadecenoate + ATP(4-) + coenzyme A(4-) => (10Z)-heptadecenoyl-CoA + AMP(2-) + diphosphate(3-)  (cytosol)
   Genes: CCE94138
   KEGG R00390

114. long-chain-fatty-acid---CoA ligase (6.2.1.3) (UF02341_C)
   heptadecanoate + ATP(4-) + coenzyme A(4-) => heptadecanoyl-CoA + AMP(2-) + diphosphate(3-)  (cytosol)
   Genes: CCE94138
   KEGG R00390

115. long-chain-fatty-acid---CoA ligase (6.2.1.3) (UF02343_C)
   arachidate + ATP(4-) + coenzyme A(4-) => icosanoyl-CoA(4-) + AMP(2-) + diphosphate(3-)  (cytosol)
   Genes: CCE94138
   KEGG R00390

116. long-chain-fatty-acid---CoA ligase (6.2.1.3) (UF02344_C)
   behenate + ATP(4-) + coenzyme A(4-) => behenoyl-CoA(4-) + AMP(2-) + diphosphate(3-)  (cytosol)
   Genes: CCE94138
   KEGG R00390

117. long-chain-fatty-acid---CoA ligase (6.2.1.3) (UF02346_C)
   cerotate + ATP(4-) + coenzyme A(4-) => hexacosanoyl-CoA + AMP(2-) + diphosphate(3-)  (cytosol)
   Genes: CCE94138
   KEGG R00390

118. (2.3.1.7) (UF02876_C)
   L-carnitine + propionyl-CoA(4-) <=> O-propanoylcarnitine + coenzyme A(4-)  (cytosol)
   Genes: CCE93920
   KEGG RXN-18367

119. acetyl-CoA transferase (2.8.3.-)_1_0_1_1_1 (UF01497_C)
   acetate + myristoyl-CoA(4-) <=> acetyl-CoA(4-) + tetradecanoate  (cytosol)

120. (2.3.1.-) (UF00871_C)
   acetyl-CoA(4-) + L-lysinium => N(6)-acetyl-L-lysine + coenzyme A(4-) + H+  (cytosol)

121. lysyl oxidase (3.5.1.98) (UF01783_C)
   N(6)-acetyl-L-lysine + H2O <=> acetate + L-lysinium  (cytosol)
   Genes: CCE93583

122. acetyl-CoA hydrolase (3.1.2.1) (UF01549_c)
   H2O + acetyl-CoA(4-) => acetate + coenzyme A(4-) + H+  (cytosol)
   Genes: CCE90579

123. geranylgeranyl-diphosphate:geranylgeranyl-diphosphate geranylgeranyltransferase (15-cis-phytoene forming) (2.5.1.32) (UF01160_C)
   2 geranylgeranyl diphosphate(3-) => 15-cis-phytoene + 2 diphosphate(3-)  (cytosol)
   Genes: CCE92783
   KEGG R10177

124. chorismate:L-glutamine aminotransferase (second step) (2.6.1.85) (UF01242_C)
   4-amino-4-deoxychorismate(1-) + H2O => chorismate(2-) + ammonium  (cytosol)
   Genes: CCE90091
   KEGG R05552

125. ATP:Sedoheptulose 7-phosphate 1-phosphotransferase (2.7.1.11) (UF01280_C)
   CTP(4-) + sedoheptulose 7-phosphate(2-) => CDP(3-) + H+ + sedoheptulose 1,7-bisphosphate(4-)  (cytosol)
   Genes: CCE92233 or CCE91559

126. (3.6.1.5) (UF01339_C)
   dATP(4-) + 2 H2O => dAMP(2-) + 2 H+ + 2 diphosphate(3-)  (cytosol)
   Genes: CCE94171
   KEGG RXN-14195

127. adenylate kinase (2.7.4.3) (UF01425_C)
   dAMP(2-) + dATP(4-) => 2 dADP(3-)  (cytosol)
   Genes: CCE89460 or CCE90324

128. (2.7.8.-) (UF01483_M)
   CDP-diacylglycerol(2-) + phosphatidylglycerol(1-) => cardiolipin(2-) + CMP(2-) + H+  (mitochondrion)

129. artificial (UF02423_M)
   cardiolipin(2-) + 2 H+ => 1.3746 cardiolipin 1 g (monounsaturated)  (mitochondrion)

130. sterol estarase (3.1.1.13) (UF01515_L)
   episterol ester + H2O => 9xi-episterol + fatty acid  (lipid particle)
   Genes: CCE90361
   KEGG R02115

131. sterol estarase (3.1.1.13) (UF01516_L)
   ergosteryl ester + H2O => ergosterol + fatty acid  (lipid particle)
   Genes: CCE90361
   KEGG R02115

132. sterol estarase (3.1.1.13) (UF01517_L)
   fecosterol ester + H2O => fatty acid + fecosterol  (lipid particle)
   Genes: CCE90361
   KEGG R02115

133. sterol estarase (3.1.1.13) (UF01518_L)
   H2O + lanosteryl ester => fatty acid + lanosterol  (lipid particle)
   Genes: CCE90361
   KEGG R02115

134. sterol estarase (3.1.1.13) (UF01520_L)
   H2O + zymosterol ester => fatty acid + zymosterol  (lipid particle)
   Genes: CCE90361
   KEGG R02115

135. phosphatidylcholine acylhydrolase (3.1.1.4|3.1.1.5) (UF01535_C), EC 3.1.1.32
   2 H2O + 1,2-diacyl-sn-glycero-3-phosphocholine => 2 fatty acid + sn-glycero-3-phosphocholine + H+  (cytosol)
   Genes: CCE91684
   KEGG R01309

136. artificial (UF02449_C)
   fatty acid => 0.1533 palmitate + 0.5665 (9Z)-hexadecenoate + 0.0184 stearate + 0.2503 (9Z)-oleate + 0.0115 tetradecanoate  (cytosol)

137. [acyl-carrier-protein] hydrolase (3.1.2.14|3.1.2.21) (UF01553_C)
   pimeloyl-[acp] + H2O => pimelate(2-) + holo-[acp] + H+  (cytosol)
   Genes: CCE92739

138. acyl-CoA hydrolase (3.1.2.2|3.1.2.20) (UF01577_C)
   pentanoyl-CoA(4-) + H2O => pentanoate + coenzyme A(4-) + H+  (cytosol)
   Genes: CCE92739
   KEGG R00383

139. acyl-CoA hydrolase (3.1.2.2|3.1.2.20) (UF01582_M), EC 3.1.2.19
   H2O + dodecanoyl-CoA => coenzyme A(4-) + H+ + dodecanoate  (mitochondrion)
   Genes: CCE92739
   KEGG R00383|RXN-9627

140. CoA nucleotidohydrolase (3.6.1.-) (UF01817_M)
   coenzyme A(4-) + H2O => 2 H+ + D-pantetheine 4'-phosphate(2-) + adenosine 3',5'-bismonophosphate(4-)  (mitochondrion)
   KEGG R10747|RXN-10811

141. adenosine-3'.5'-bisphosphate 3'-phosphohydrolase (3.1.3.7) (UF01665_m)
   H2O + adenosine 3',5'-bismonophosphate(4-) => AMP(2-) + phosphate  (mitochondrion)
   Genes: CCE92049

142. Uridine triphosphate:AMP phosphotransferase  (2.7.4.10) (UF01409_m)
   AMP(2-) + UTP(4-) => ADP(3-) + UDP(3-)  (mitochondrion)
   Genes: CCE89460

143. (7.2.2.19|7.1.2.2|7.1.2.1) (UF02393_M), EC 3.6.3.14
   ADP(3-) + 3 H+ + phosphate => ATP(4-) + H2O + 2 H+  (mitochondrion)
   Genes: CCE89546 or CCE94304 or CCE94042

144. 3-hydroxypropionyl-CoA synthetase (6.2.1.-) (UF02267_M)
   3-hydroxypropionate + ATP(4-) + coenzyme A(4-) => 3-hydroxypropanoyl-CoA(4-) + ADP(3-) + phosphate  (mitochondrion)
   KEGG R03157

145. ATP:pyruvate 2-O-phosphotransferase (2.7.1.40) (UF01344_m)
   ADP(3-) + H+ + phosphonatoenolpyruvate => ATP(4-) + pyruvate  (mitochondrion)
   Genes: CCE94265

146. medium-chain acyl-CoA ligase (6.2.1.1|6.2.1.2) (UF02299_M)
   ATP(4-) + coenzyme A(4-) + hexanoate => AMP(2-) + hexanoyl-CoA(4-) + diphosphate(3-)  (mitochondrion)
   Genes: CCE94295
   KEGG R00235|R00389

147. 5'-nucleotidase (UF01644_m)
   AMP(2-) + H2O => adenosine + phosphate  (mitochondrion)
   Genes: CCE89697

148. S-Adenosyl-L-homocysteine hydrolase (3.3.1.1) (UF01748_m)
   S-adenosyl-L-homocysteine zwitterion + H2O + H+ <=> adenosine + L-homocysteine zwitterion  (mitochondrion)
   Genes: CCE92197

149. AMP:thymidine 5'-phosphotransferase (2.7.1.114)_0_1_0_0_0 (UF01290_m)
   AMP(2-) + thymidine <=> adenosine + dTMP(2-)  (mitochondrion)
   Genes: CCE92233 or CCE91559

150. S-Adenosyl-L-methionine:L-homocysteine S-methyltransferase (2.1.1.10) (UF00824_m)
   L-homocysteine zwitterion + S-adenosyl-L-methionine zwitterion => S-adenosyl-L-homocysteine zwitterion + 2 H+ + L-methionine zwitterion  (mitochondrion)
   Genes: CCE92812 or CCE92267

151. Orotidine-5'-phosphate:diphosphate phospho-D-ribosyl-transferase (2.4.2.10)_0_1_0_0_0 (UF01123_m)
   5-O-phosphonato-alpha-D-ribofuranosyl diphosphate(5-) + orotate <=> orotidine 5'-phosphate(3-) + diphosphate(3-)  (mitochondrion)
   Genes: CCE90199

152. orotidine-5'-phosphate carboxy-lyase (UMP-forming) (4.1.1.23)_0_1_0_0_0 (UF01887_m)
   H+ + orotidine 5'-phosphate(3-) => CO2 + UMP(2-)  (mitochondrion)
   Genes: CCE90656

153. (2.7.4.3) (UF01422_m)
   UMP(2-) + UTP(4-) => 2 UDP(3-)  (mitochondrion)
   Genes: CCE89460 or CCE90324

154. (2.7.1.40) (UF01345_m)
   H+ + phosphonatoenolpyruvate + UDP(3-) => pyruvate + UTP(4-)  (mitochondrion)
   Genes: CCE94265